One subsystem of SRR9220367.asm1 (Gibbons-Lab/2021_microbiome_course_data), a genome-scale metabolic model of an organism or community that the file does not name: 59 reactions and 11 genes.
The model file names no subsystems; reactions are grouped by the subsystem or pathway that their identifiers have in BiGG, VMH, KEGG or MetaCyc, so a group may be only a fragment of its pathway.

1. 3R 3 Hydroxypentanoyl CoA reductase
   3-Hydroxypentoyl-CoA + Nicotinamide adenine dinucleotide phosphate → 3 Oxopentanoyl CoA + H+ + Nicotinamide adenine dinucleotide phosphate - reduced  (cytosol)
   Genes: k141_9_239

2. 3 Oxopentanoyl CoA thiolase
   3 Oxopentanoyl CoA + Coenzyme A → Acetyl-CoA + Propanoyl-CoA  (cytosol)

3. Fatty acid synthase  n C80   lumped reaction, EC 2.3.1.85
   Acetyl-CoA + 8 H+ + 3 Malonyl CoA + 6 Nicotinamide adenine dinucleotide phosphate - reduced → 3 CO2 + 4 Coenzyme A + 2 H2O + 6 Nicotinamide adenine dinucleotide phosphate + Octanoate (n-C8:0)  (cytosol)
   Genes: k141_15_244

4. Fatty acid synthase  n C100, EC 2.3.1.85
   3 H+ + Malonyl CoA + 2 Nicotinamide adenine dinucleotide phosphate - reduced + Octanoate (n-C8:0) → CO2 + Coenzyme A + Decanoate (n-C10:0) + H2O + 2 Nicotinamide adenine dinucleotide phosphate  (cytosol)
   Genes: k141_15_244

5. Fatty acid synthase  n C120, EC 2.3.1.85
   Decanoate (n-C10:0) + 3 H+ + Malonyl CoA + 2 Nicotinamide adenine dinucleotide phosphate - reduced → CO2 + Coenzyme A + Dodecanoate (n-C12:0) + H2O + 2 Nicotinamide adenine dinucleotide phosphate  (cytosol)
   Genes: k141_15_244

6. Fatty acid synthase  n C140, EC 2.3.1.85
   Dodecanoate (n-C12:0) + 3 H+ + Malonyl CoA + 2 Nicotinamide adenine dinucleotide phosphate - reduced → CO2 + Coenzyme A + H2O + 2 Nicotinamide adenine dinucleotide phosphate + Tetradecanoate (n-C14:0)  (cytosol)
   Genes: k141_15_244

7. Fatty acid oxidation (tetradecanoate)
   ATP + 7 Coenzyme A + 6 Flavin adenine dinucleotide oxidized + 6 H2O + 6 Nicotinamide adenine dinucleotide + Tetradecanoate (n-C14:0) → 7 Acetyl-CoA + AMP + 6 Flavin adenine dinucleotide reduced + 6 H+ + 6 Nicotinamide adenine dinucleotide - reduced + Diphosphate  (cytosol)
   Genes: k141_9_239

8. Fatty acid synthase  n C160, EC 2.3.1.85
   3 H+ + Malonyl CoA + 2 Nicotinamide adenine dinucleotide phosphate - reduced + Tetradecanoate (n-C14:0) → CO2 + Coenzyme A + H2O + Hexadecanoate (n-C16:0) + 2 Nicotinamide adenine dinucleotide phosphate  (cytosol)
   Genes: k141_15_244

9. Fatty acid oxidation (n-C16:0)
   ATP + 8 Coenzyme A + 7 Flavin adenine dinucleotide oxidized + 7 H2O + Hexadecanoate (n-C16:0) + 7 Nicotinamide adenine dinucleotide → 8 Acetyl-CoA + AMP + 7 Flavin adenine dinucleotide reduced + 7 H+ + 7 Nicotinamide adenine dinucleotide - reduced + Diphosphate  (cytosol)
   Genes: k141_9_239

10. Fatty acid synthase  n C180, EC 2.3.1.85
   3 H+ + Hexadecanoate (n-C16:0) + Malonyl CoA + 2 Nicotinamide adenine dinucleotide phosphate - reduced → CO2 + Coenzyme A + H2O + 2 Nicotinamide adenine dinucleotide phosphate + Octadecanoate (n-C18:0)  (cytosol)
   Genes: k141_15_244

11. Fatty acid oxidation (octadecanoate)
   ATP + 9 Coenzyme A + 8 Flavin adenine dinucleotide oxidized + 8 H2O + 8 Nicotinamide adenine dinucleotide + Octadecanoate (n-C18:0) → 9 Acetyl-CoA + AMP + 8 Flavin adenine dinucleotide reduced + 8 H+ + 8 Nicotinamide adenine dinucleotide - reduced + Diphosphate  (cytosol)
   Genes: k141_9_239

12. Fatty acid synthase  n C181
   4 H+ + Hexadecanoate (n-C16:0) + Malonyl CoA + 3 Nicotinamide adenine dinucleotide phosphate - reduced + O2 → CO2 + Coenzyme A + 3 H2O + 3 Nicotinamide adenine dinucleotide phosphate + Octadecenoate (n-C18:1)  (cytosol)
   Genes: k141_15_244

13. FAO10
   ATP + 9 Coenzyme A + 7 Flavin adenine dinucleotide oxidized + 8 H2O + 8 Nicotinamide adenine dinucleotide + Octadecenoate (n-C18:1) → 9 Acetyl-CoA + AMP + 7 Flavin adenine dinucleotide reduced + 8 H+ + 8 Nicotinamide adenine dinucleotide - reduced + Diphosphate  (cytosol)
   Genes: k141_9_239

14. Fatty acid synthase  n C161
   4 H+ + Malonyl CoA + 3 Nicotinamide adenine dinucleotide phosphate - reduced + O2 + Tetradecanoate (n-C14:0) → CO2 + Coenzyme A + 3 H2O + Hexadecenoate (n-C16:1) + 3 Nicotinamide adenine dinucleotide phosphate  (cytosol)
   Genes: k141_15_244

15. FAO11
   ATP + 8 Coenzyme A + 6 Flavin adenine dinucleotide oxidized + 7 H2O + Hexadecenoate (n-C16:1) + 7 Nicotinamide adenine dinucleotide → 8 Acetyl-CoA + AMP + 6 Flavin adenine dinucleotide reduced + 7 H+ + 7 Nicotinamide adenine dinucleotide - reduced + Diphosphate  (cytosol)
   Genes: k141_9_239

16. Long-Chain-Fatty-Acid Coenzyme A Ligase
   ATP + Coenzyme A + Dodecanoate (n-C12:0) → AMP + Dodecanoyl-CoA (n-C12:0CoA) + Diphosphate  (cytosol)
   Genes: k141_11_98 or k141_5_31 or k141_9_289 or k141_9_471

17. Stearoyl CoA desaturase  n C180CoA   n C181CoA, EC 1.14.19.1
   H+ + Nicotinamide adenine dinucleotide phosphate - reduced + O2 + Stearoyl-CoA (n-C18:0CoA) → 2 H2O + Nicotinamide adenine dinucleotide phosphate + Octadecenoyl-CoA (n-C18:1CoA)  (cytosol)

18. 3 hydroxyacyl CoA dehydratase  3 hydroxyheptanoyl CoA
   H2O + Hep 2 enoyl CoA ⇌ 3 Hydroxyheptanoyl CoA  (cytosol)
   Genes: k141_9_239

19. 3 hydroxyacyl CoA dehydrogenase   3 oxoheptaryl CoA
   3 Hydroxyheptanoyl CoA + Nicotinamide adenine dinucleotide → 3 oxoheptanoyl CoA + H+ + Nicotinamide adenine dinucleotide - reduced  (cytosol)
   Genes: k141_9_239

20. 3 hydroxyacyl CoA dehydratase  3 hydroxynonanoyl CoA
   H2O + Nona 2 enoyl CoA ⇌ 3 Hydroxynonanoyl CoA  (cytosol)
   Genes: k141_9_239

21. 3 hydroxyacyl CoA dehydrogenase  3 oxononaryl CoA
   3 Hydroxynonanoyl CoA + Nicotinamide adenine dinucleotide → 3 Oxononanoyl CoA + H+ + Nicotinamide adenine dinucleotide - reduced  (cytosol)
   Genes: k141_9_239

22. 3 hydroxyacyl CoA dehydratase  3 hydroxyphenyldecanoyl CoA
   H2O + Phenyl deca 2 enoyl CoA ⇌ 3 Hydroxyphenyldecanoyl CoA  (cytosol)
   Genes: k141_9_239

23. 3 hydroxyacyl CoA dehydrogenase  3 oxophenydecanoyl CoA
   3 Hydroxyphenyldecanoyl CoA + Nicotinamide adenine dinucleotide → 3 Oxophenyldecanoyl CoA + H+ + Nicotinamide adenine dinucleotide - reduced  (cytosol)
   Genes: k141_9_239

24. 3 hydroxyacyl CoA dehydratase  3 hydroxyphenylnonanoyl CoA
   H2O + Phenyl nona 2 enoyl CoA ⇌ 3 Hydroxyphenylnonanoyl CoA  (cytosol)
   Genes: k141_9_239

25. 3 hydroxyacyl CoA dehydrogenase  3 oxophenynonanoyl CoA
   3 Hydroxyphenylnonanoyl CoA + Nicotinamide adenine dinucleotide → 3 Oxophenylnonanoyl CoA + H+ + Nicotinamide adenine dinucleotide - reduced  (cytosol)
   Genes: k141_9_239

26. 3 hydroxyacyl CoA dehydratase  3 hydroxyphenyloctanoyl CoA
   H2O + Phenyl octa 2 enoyl CoA ⇌ 3 Hydroxyphenyloctanoyl CoA  (cytosol)
   Genes: k141_9_239

27. 3 hydroxyacyl CoA dehydrogenase  3 oxophenyoctanoyl CoA
   3 Hydroxyphenyloctanoyl CoA + Nicotinamide adenine dinucleotide → 3 Oxophenyloctanoyl CoA + H+ + Nicotinamide adenine dinucleotide - reduced  (cytosol)
   Genes: k141_9_239

28. 3 hydroxyacyl CoA dehydratase  3 hydroxyphenylheptanoyl CoA
   H2O + Phenyl hepta 2 enoyl CoA ⇌ 3 Hydroxyphenylheptanoyl CoA  (cytosol)
   Genes: k141_9_239

29. 3 hydroxyacyl CoA dehydrogenase  3 oxophenyheptanoyl CoA
   3 Hydroxyphenylheptanoyl CoA + Nicotinamide adenine dinucleotide → 3 Oxophenylheptanoyl CoA + H+ + Nicotinamide adenine dinucleotide - reduced  (cytosol)
   Genes: k141_9_239

30. 3 hydroxyacyl CoA dehydratase  3 hydroxyphenylhexanoyl CoA
   H2O + Phenyl hexa 2 enoyl CoA ⇌ 3 Hydroxyphenylhexanoyl CoA  (cytosol)
   Genes: k141_9_239

31. 3 hydroxyacyl CoA dehydrogenase  3 oxophenyhexanoyl CoA
   3 Hydroxyphenylhexanoyl CoA + Nicotinamide adenine dinucleotide → 3 Oxophenylhexanoyl CoA + H+ + Nicotinamide adenine dinucleotide - reduced  (cytosol)
   Genes: k141_9_239

32. 3 hydroxyacyl CoA dehydratase  3 hydroxyphenylpentanoyl CoA
   H2O + Phenyl pent 2 enoyl CoA ⇌ 3 Hydroxyphenylpentanoyl CoA  (cytosol)
   Genes: k141_9_239

33. 3 hydroxyacyl CoA dehydrogenase  3 oxophenypentanoyl CoA
   3 Hydroxyphenylpentanoyl CoA + Nicotinamide adenine dinucleotide → 3 Oxophenylpentanoyl CoA + H+ + Nicotinamide adenine dinucleotide - reduced  (cytosol)
   Genes: k141_9_239

34. 3 hydroxyacyl CoA dehydratase  3 hydroxyphenylbutyryl CoA
   H2O + 4 Phenyl but 2 enoyl CoA ⇌ 3 Hydroxyphenylbutanoyl CoA  (cytosol)
   Genes: k141_9_239

35. 3 hydroxyacyl CoA dehydrogenase  3 oxophenybutyryl CoA
   3 Hydroxyphenylbutanoyl CoA + Nicotinamide adenine dinucleotide → 3 Oxophenylbutanoyl CoA + H+ + Nicotinamide adenine dinucleotide - reduced  (cytosol)
   Genes: k141_9_239

36. 3 hydroxyacyl CoA dehydratase  3 hydroxy 6 acetylthiohexanoyl CoA
   6 acetylthiohex 2 enoyl CoA + H2O ⇌ 3 Hydroxy 6 acetylthiohexanoyl CoA  (cytosol)
   Genes: k141_9_239

37. 3 hydroxyacyl CoA dehydrogenase  3 oxo 6acetylthiohexanoyl CoA
   3 Hydroxy 6 acetylthiohexanoyl CoA + Nicotinamide adenine dinucleotide → 3 Oxo 6 acetylthiohexanoyl CoA + H+ + Nicotinamide adenine dinucleotide - reduced  (cytosol)
   Genes: k141_9_239

38. 3 hydroxyacyl CoA dehydratase  3 hydroxy  7Z  tetradecenyl CoA
   S 3 hydroxy 7Z tetradecenyl CoA ⇌ H2O + Trans cis tetradeca 2 7 dienoyl CoA  (cytosol)
   Genes: k141_9_239

39. 3 hydroxyacyl CoA dehydratase  3 hydroxy  5Z  dodedecenyl CoA
   S 3 hydroxy 5Z dodedecenyl CoA ⇌ Trans cis dodedeca 2 5 dienoyl CoA + H2O  (cytosol)
   Genes: k141_9_239

40. 3 hydroxyacyl CoA dehydratase  3 hydroxy  5Z  tetradecenyl CoA
   3-hydroxy-(5Z)-dodecenoyl-CoA ⇌ H2O + Trans cis tetradeca 2 5 dienoyl CoA  (cytosol)
   Genes: k141_9_239

41. 3 hydroxyacyl CoA dehydratase  3 hydroxy  5Z 8Z  tetradec dienyl CoA
   S 3 hydroxy 5Z 8Z tetradecedienyl CoA ⇌ H2O + Trans cis cis tetradec 2 5 8 trienoyl CoA  (cytosol)
   Genes: k141_9_239

42. 3 hydroxyacyl CoA dehydratase  3 hydroxy  6Z  dodedecenyl CoA
   S 3 hydroxy 6Z dodedecenyl CoA ⇌ Trans cis dodedec 2 6 dienoyl CoA + H2O  (cytosol)
   Genes: k141_9_239

43. 3 hydroxyacyl CoA dehydratase  3 hydroxy  4Z  decenyl CoA
   3 Hydroxy 4Z decenoyl CoA ⇌ 2 trans 4 cis decadienoyl CoA + H2O  (cytosol)
   Genes: k141_9_239

44. 2 4 dienoyl CoA reductase
   2 trans 4 cis decadienoyl CoA + H+ + Nicotinamide adenine dinucleotide phosphate - reduced → Trans-Dec-2-enoyl-CoA + Nicotinamide adenine dinucleotide phosphate  (cytosol)
   Genes: k141_2_16

45. Linoleoyl-CoA hydrolase (18:2(9Z,12Z)), EC 3.1.2.2
   H2O + Linoleic coenzyme A → Coenzyme A + H+ + Linoleic acid (all cis C18:2) n-6  (cytosol)
   Genes: k141_15_411

46. Fatty acid  CoA ligase  tetradecenoate, EC 6.2.1.3
   ATP + Coenzyme A + Tetradecenoate (n-C14:1) → AMP + Diphosphate + Tetradecenoyl-CoA (n-C14:1CoA)  (cytosol)
   Genes: k141_11_98 or k141_5_31 or k141_9_289 or k141_9_350 or k141_9_471

47. Fatty acid  CoA ligase  hexanoate
   ATP + Coenzyme A + Hexanoate (n-C6:0) → AMP + Hexanoyl-CoA (n-C6:0CoA) + Diphosphate  (cytosol)

48. 3 hydroxyacyl CoA dehydrogenase  3 oxo  7Z  tetradecenyl CoA
   S 3 hydroxy 7Z tetradecenyl CoA + Nicotinamide adenine dinucleotide → 3 oxo 7Z tetradecenyl CoA + H+ + Nicotinamide adenine dinucleotide - reduced  (cytosol)
   Genes: k141_9_239

49. 3 hydroxyacyl CoA dehydrogenase  3 oxo  5Z  dodedecenyl CoA
   S 3 hydroxy 5Z dodedecenyl CoA + Nicotinamide adenine dinucleotide → 3 oxo 5Z dodedecenyl CoA + H+ + Nicotinamide adenine dinucleotide - reduced  (cytosol)
   Genes: k141_9_239

50. 3 hydroxyacyl CoA dehydrogenase  3 oxo  5Z  tetradecenyl CoA
   3-hydroxy-(5Z)-dodecenoyl-CoA + Nicotinamide adenine dinucleotide → 3 oxo 5Z tetradecenyl CoA + H+ + Nicotinamide adenine dinucleotide - reduced  (cytosol)
   Genes: k141_9_239

51. 3 hydroxyacyl CoA dehydrogenase  3 oxo  5Z 8Z  tetradec dienyl CoA
   S 3 hydroxy 5Z 8Z tetradecedienyl CoA + Nicotinamide adenine dinucleotide → 3 oxo 5Z 8Z tetradec dienyl CoA + H+ + Nicotinamide adenine dinucleotide - reduced  (cytosol)
   Genes: k141_9_239

52. 3 hydroxyacyl CoA dehydrogenase  3 oxo  6Z  dodedecenyl CoA
   S 3 hydroxy 6Z dodedecenyl CoA + Nicotinamide adenine dinucleotide → 3 oxo 6Z dodedecenyl CoA + H+ + Nicotinamide adenine dinucleotide - reduced  (cytosol)
   Genes: k141_9_239

53. 3 hydroxyacyl CoA dehydrogenase  3 oxo  4Z  decenyl CoA
   3 Hydroxy 4Z decenoyl CoA + Nicotinamide adenine dinucleotide → 3 oxo 4Z decenoyl CoA + H+ + Nicotinamide adenine dinucleotide - reduced  (cytosol)
   Genes: k141_9_239

54. Palmitoyl Coenzyme A Hydrolase
   H2O + Vaccenyl coenzyme A → Coenzyme A + H+ + Vaccenic acid  (cytosol)
   Genes: k141_15_411

55. Malonyl-CoA Decarboxylase cytoplasmic, EC 4.1.1.9
   H+ + Malonyl CoA → Acetyl-CoA + CO2  (cytosol)
   Genes: k141_15_242 and k141_15_243

56. Fatty acid CoA thioesterase  pentanoate
   H2O + Pentanoyl-CoA → Coenzyme A + H+ + Pentanoate  (cytosol)
   Genes: k141_15_411

57. Fatty acid  CoA ligase  pentanoate
   ATP + Coenzyme A + Pentanoate → AMP + Diphosphate + Pentanoyl-CoA  (cytosol)

58. Fatty acid CoA thioesterase  heptanoate
   H2O + Heptanoyl-COA → Coenzyme A + H+ + Heptanoate  (cytosol)
   Genes: k141_15_411

59. Acyl-CoA synthetase (7:0)
   ATP + Coenzyme A + Heptanoate → AMP + Heptanoyl-COA + Diphosphate  (cytosol)
   Genes: k141_11_98 or k141_9_350

Subsystem: Fatty Acid Metabolism